MYb375 (Mvgnu/glyclact): Transport, Inner Membrane (part 3 of 3)
Organism: an organism or community that the file does not name
371 reactions and 283 genes.
The model file names no subsystems; reactions are grouped by the subsystem or pathway that their identifiers have in BiGG, VMH, KEGG or MetaCyc, so a group may be only a fragment of its pathway.

reaction | equation | compartment | EC | gene rule | PMID
Phosphatidylglycerophosphate transport via ABC system (n-C14:0, periplasm) | ATP [cytosol] + H2O [cytosol] + Phosphatidylglycerophosphate (ditetradecanoyl, n-C14:0) [cytosol] => ADP [cytosol] + H+ [cytosol] + Phosphatidylglycerophosphate (ditetradecanoyl, n-C14:0) [periplasm] + Phosphate [cytosol] | several | - | NOEGBLFC_00846 or NOEGBLFC_01920 | -
Phosphatidylglycerophosphate transport via ABC system (n-C14:1, periplasm) | ATP [cytosol] + H2O [cytosol] + Phosphatidylglycerophosphate (ditetradec-7-enoyl, n-C14:1) [cytosol] => ADP [cytosol] + H+ [cytosol] + Phosphatidylglycerophosphate (ditetradec-7-enoyl, n-C14:1) [periplasm] + Phosphate [cytosol] | several | - | NOEGBLFC_00846 or NOEGBLFC_01920 | -
Phosphatidylglycerophosphate transport via ABC system (n-C16:0, periplasm) | ATP [cytosol] + H2O [cytosol] + Phosphatidylglycerophosphate (dihexadecanoyl, n-C16:0) [cytosol] => ADP [cytosol] + H+ [cytosol] + Phosphatidylglycerophosphate (dihexadecanoyl, n-C16:0) [periplasm] + Phosphate [cytosol] | several | - | NOEGBLFC_00846 or NOEGBLFC_01920 | -
Phosphatidylglycerophosphate transport via ABC system (n-C16:1, periplasm) | ATP [cytosol] + H2O [cytosol] + Phosphatidylglycerophosphate (dihexadec-9-enoyl, n-C16:1) [cytosol] => ADP [cytosol] + H+ [cytosol] + Phosphatidylglycerophosphate (dihexadec-9-enoyl, n-C16:1) [periplasm] + Phosphate [cytosol] | several | - | NOEGBLFC_00846 or NOEGBLFC_01920 | -
Phosphatidylglycerophosphate transport via ABC system (n-C18:0, periplasm) | ATP [cytosol] + H2O [cytosol] + Phosphatidylglycerophosphate (dioctadecanoyl, n-C18:0) [cytosol] => ADP [cytosol] + H+ [cytosol] + Phosphatidylglycerophosphate (dioctadecanoyl, n-C18:0) [periplasm] + Phosphate [cytosol] | several | - | NOEGBLFC_00846 or NOEGBLFC_01920 | -
Phosphatidylglycerophosphate transport via ABC system (n-C18:1, periplasm) | ATP [cytosol] + H2O [cytosol] + Phosphatidylglycerophosphate (dioctadec-11-enoyl, n-C18:1) [cytosol] => ADP [cytosol] + H+ [cytosol] + Phosphatidylglycerophosphate (dioctadec-11-enoyl, n-C18:1) [periplasm] + Phosphate [cytosol] | several | - | NOEGBLFC_00846 or NOEGBLFC_01920 | -
Pantothenate sodium symporter (periplasm) | Sodium [periplasm] + (R)-Pantothenate [periplasm] => Sodium [cytosol] + (R)-Pantothenate [cytosol] | several | - | NOEGBLFC_01186 or NOEGBLFC_01344 | -
Na+/Propionate symporter (periplasm) | Sodium [periplasm] + Propionate (n-C3:0) [periplasm] => Sodium [cytosol] + Propionate (n-C3:0) [cytosol] | several | - | NOEGBLFC_03756 | -
3-phenylpropionate transport via proton symport, reversible (periplasm) | H+ [periplasm] + Phenylpropanoate [periplasm] => H+ [cytosol] + Phenylpropanoate [cytosol] | several | - | NOEGBLFC_04415 | -
Pyrrolo quinoline quinone transport inner membrane | Reduced pyrroloquinoline-quinone [cytosol] <=> Reduced pyrroloquinoline-quinone [periplasm] | several | - | - | -
Pyrrolo quinoline quinone transport inner membrane | Pyrroloquinoline-quinone [cytosol] <=> Pyrroloquinoline-quinone [periplasm] | several | - | - | -
L-Prolinylglycine (Pro-Gly) transport via ABC system (periplasm) | ATP [cytosol] + H2O [cytosol] + L-Prolinylglycine [periplasm] => ADP [cytosol] + H+ [cytosol] + Phosphate [cytosol] + L-Prolinylglycine [cytosol] | several | - | (NOEGBLFC_00332 and NOEGBLFC_00333 and NOEGBLFC_00335 and NOEGBLFC_00337) or (NOEGBLFC_00708 and NOEGBLFC_01826 and NOEGBLFC_01827 and NOEGBLFC_03178) or (NOEGBLFC_00332 and NOEGBLFC_00333 and NOEGBLFC_00335 and NOEGBLFC_00336 and NOEGBLFC_00337) or (NOEGBLFC_00708 and NOEGBLFC_00710 and NOEGBLFC_01826 and NOEGBLFC_01827 and NOEGBLFC_03178) | -
L-proline transport via ABC system (periplasm) | ATP [cytosol] + H2O [cytosol] + L-Proline [periplasm] => ADP [cytosol] + H+ [cytosol] + Phosphate [cytosol] + L-Proline [cytosol] | several | - | NOEGBLFC_00361 or (NOEGBLFC_04488 and NOEGBLFC_04489) or (NOEGBLFC_03136 and NOEGBLFC_03137 and NOEGBLFC_03138) or (NOEGBLFC_03136 and NOEGBLFC_03138 and NOEGBLFC_03139) or (NOEGBLFC_04488 and NOEGBLFC_04489 and NOEGBLFC_04490) or (NOEGBLFC_01336 and NOEGBLFC_01337 and NOEGBLFC_01338 and NOEGBLFC_01339) | -
L-proline reversible transport via proton symport (periplasm) | H+ [periplasm] + L-Proline [periplasm] => H+ [cytosol] + L-Proline [cytosol] | several | - | NOEGBLFC_00169 or NOEGBLFC_01865 or NOEGBLFC_02609 | -
Na+/Proline-L symporter (periplasm) | Sodium [periplasm] + L-Proline [periplasm] => Sodium [cytosol] + L-Proline [cytosol] | several | - | NOEGBLFC_03756 | -
Pseudouridine transport via permease | Pseudouridine [periplasm] => Pseudouridine [cytosol] | several | - | - | -
Putrescine transport via ABC system (periplasm) | ATP [cytosol] + H2O [cytosol] + Putrescine [periplasm] => ADP [cytosol] + H+ [cytosol] + Phosphate [cytosol] + Putrescine [cytosol] | several | 3.6.3.31 | NOEGBLFC_03277 or NOEGBLFC_03799 or (NOEGBLFC_03799 and NOEGBLFC_03800) or (NOEGBLFC_03275 and NOEGBLFC_03799 and NOEGBLFC_03800) or (NOEGBLFC_03797 and NOEGBLFC_03798 and NOEGBLFC_03799) or (NOEGBLFC_00795 and NOEGBLFC_00796 and NOEGBLFC_00797 and NOEGBLFC_00798) | -
Putrescine/ornithine antiporter (periplasm) | Ornithine [cytosol] + Putrescine [periplasm] <=> Ornithine [periplasm] + Putrescine [cytosol] | several | - | - | -
Arginine/ornithine antiporter (periplasm) | L-Arginine [periplasm] + Ornithine [cytosol] <=> L-Arginine [cytosol] + Ornithine [periplasm] | several | - | NOEGBLFC_03503 | -
L-arginine transport out via proton antiport (cytoplasm to periplasm) | L-Arginine [cytosol] + H+ [periplasm] => L-Arginine [periplasm] + H+ [cytosol] | several | - | NOEGBLFC_01744 | -
L-arginine transport via ABC system (periplasm) | L-Arginine [periplasm] + ATP [cytosol] + H2O [cytosol] => ADP [cytosol] + L-Arginine [cytosol] + H+ [cytosol] + Phosphate [cytosol] | several | 3.6.3.21 | NOEGBLFC_01779 or (NOEGBLFC_01777 and NOEGBLFC_01779) or (NOEGBLFC_04180 and NOEGBLFC_04181 and NOEGBLFC_04182) or (NOEGBLFC_00805 and NOEGBLFC_00806 and NOEGBLFC_00807 and NOEGBLFC_00808) or (NOEGBLFC_01336 and NOEGBLFC_01337 and NOEGBLFC_01338 and NOEGBLFC_01339) or (NOEGBLFC_04180 and NOEGBLFC_04181 and NOEGBLFC_04182 and NOEGBLFC_04183) or (NOEGBLFC_00804 and NOEGBLFC_00805 and NOEGBLFC_00806 and NOEGBLFC_00807 and NOEGBLFC_00808) | -
Ornithine transport via ABC system (periplasm) | ATP [cytosol] + H2O [cytosol] + Ornithine [periplasm] => ADP [cytosol] + H+ [cytosol] + Ornithine [cytosol] + Phosphate [cytosol] | several | 3.6.3.21 | NOEGBLFC_01779 or (NOEGBLFC_01777 and NOEGBLFC_02295) or (NOEGBLFC_04180 and NOEGBLFC_04181 and NOEGBLFC_04182) or (NOEGBLFC_04180 and NOEGBLFC_04181 and NOEGBLFC_04182 and NOEGBLFC_04183) | -
Putrescine transport in via proton symport | H+ [periplasm] + Putrescine [periplasm] => H+ [cytosol] + Putrescine [cytosol] | several | - | NOEGBLFC_00182 or NOEGBLFC_03974 | -
Pyridoxamine import | Pyridoxamine [periplasm] => Pyridoxamine [cytosol] | several | - | - | -
Pyridoxine import | Pyridoxine [periplasm] => Pyridoxine [cytosol] | several | - | - | -
Pyridoxal import | Pyridoxal [periplasm] => Pyridoxal [cytosol] | several | - | - | -
Pyruvate transport via sodium symport | Sodium [periplasm] + Pyruvate [periplasm] => Sodium [cytosol] + Pyruvate [cytosol] | several | - | - | -
P methyltoluene passive diffusion | P-methyltoluene [periplasm] => P-methyltoluene [cytosol] | several | - | - | -
Quinate transport (periplasm) | Quinate [periplasm] <=> Quinate [cytosol] | several | - | - | -
R 3 Hydroxy acid transport diffusion C141   periplasm | 3 hydroxy 5Z tetradecenic acid [periplasm] <=> 3 hydroxy 5Z tetradecenic acid [cytosol] | several | - | - | -
R 3 Hydroxy acid transport diffusion C142   periplasm | 3 hydroxy 5Z 8Z tetradecedienic acid [periplasm] <=> 3 hydroxy 5Z 8Z tetradecedienic acid [cytosol] | several | - | - | -
R 3 Hydroxy acid transport diffusion C90   periplasm | 3 hydroxynonanoic acid [periplasm] <=> 3 hydroxynonanoic acid [cytosol] | several | - | - | -
R 3 Hydroxyphenyl acid transport diffusion C100   periplasm | 3 Hydroxy 10 phenyldecanoic acid [periplasm] <=> 3 Hydroxy 10 phenyldecanoic acid [cytosol] | several | - | - | -
D-ribose transport via ABC system (periplasm) | ATP [cytosol] + H2O [cytosol] + D-Ribose [periplasm] => ADP [cytosol] + H+ [cytosol] + Phosphate [cytosol] + D-Ribose [cytosol] | several | 3.6.3.17 | NOEGBLFC_02993 or (NOEGBLFC_02748 and NOEGBLFC_03323) or (NOEGBLFC_03112 and NOEGBLFC_03113) or (NOEGBLFC_03934 and NOEGBLFC_03938) or (NOEGBLFC_01626 and NOEGBLFC_03113 and NOEGBLFC_04206) or (NOEGBLFC_03111 and NOEGBLFC_03113 and NOEGBLFC_03114) or (NOEGBLFC_00482 and NOEGBLFC_00483 and NOEGBLFC_00484 and NOEGBLFC_00485) or (NOEGBLFC_00482 and NOEGBLFC_00523 and NOEGBLFC_02991 and NOEGBLFC_03932) or (NOEGBLFC_03111 and NOEGBLFC_03112 and NOEGBLFC_03113 and NOEGBLFC_03114) | -
L-rhamnose transport via proton symport (periplasm) | H+ [periplasm] + L-Rhamnose [periplasm] => H+ [cytosol] + L-Rhamnose [cytosol] | several | - | NOEGBLFC_03456 | -
Salmochelin S4 transport via ABC system periplasm | ATP [cytosol] + H2O [cytosol] + Salmochelin-S4 [cytosol] => ADP [cytosol] + H+ [cytosol] + Phosphate [cytosol] + Salmochelin-S4 [periplasm] | several | - | NOEGBLFC_04130 | -
Salmochelin SX facilitated transport periplasm | Salmochelin-SX [periplasm] <=> Salmochelin-SX [cytosol] | several | - | - | -
Shikimate transport in via proton symport (periplasm) | H+ [periplasm] + Shikimate [periplasm] => H+ [cytosol] + Shikimate [cytosol] | several | - | NOEGBLFC_02536 | -
Sulfite transport via ABC system (periplasm) | ATP [cytosol] + H2O [cytosol] + Sulfite [periplasm] => ADP [cytosol] + H+ [cytosol] + Phosphate [cytosol] + Sulfite [cytosol] | several | - | NOEGBLFC_03348 or NOEGBLFC_03799 | -
Sulfoacetate transport via ABC system (periplasm) | ATP [cytosol] + H2O [cytosol] + Sulfoacetate [periplasm] => ADP [cytosol] + H+ [cytosol] + Phosphate [cytosol] + Sulfoacetate [cytosol] | several | - | NOEGBLFC_00868 or NOEGBLFC_03348 or NOEGBLFC_03349 or (NOEGBLFC_00865 and NOEGBLFC_00868) or (NOEGBLFC_00866 and NOEGBLFC_00868) or (NOEGBLFC_00865 and NOEGBLFC_00866 and NOEGBLFC_00868) or (NOEGBLFC_00865 and NOEGBLFC_00866 and NOEGBLFC_03458) | -
Taurine transport via ABC system (periplasm) | ATP [cytosol] + H2O [cytosol] + Taurine [periplasm] => ADP [cytosol] + H+ [cytosol] + Phosphate [cytosol] + Taurine [cytosol] | several | 3.6.3.36 | NOEGBLFC_03348 or NOEGBLFC_03349 or (NOEGBLFC_00054 and NOEGBLFC_00055 and NOEGBLFC_00056) or (NOEGBLFC_00865 and NOEGBLFC_00866 and NOEGBLFC_03458) | -
Thiocyanate transport via diffusion  periplasm to periplasm | Thiocyanate [periplasm] <=> Thiocyanate [cytosol] | several | - | none (spontaneous) | -
Thymidine transport in via proton symport (periplasm) | H+ [periplasm] + Thymidine [periplasm] => H+ [cytosol] + Thymidine [cytosol] | several | - | NOEGBLFC_03356 or NOEGBLFC_04272 | -
Thiamine transport via ABC system (periplasm) | ATP [cytosol] + H2O [cytosol] + Thiamin [periplasm] => ADP [cytosol] + H+ [cytosol] + Phosphate [cytosol] + Thiamin [cytosol] | several | - | NOEGBLFC_02650 and NOEGBLFC_02651 and NOEGBLFC_02652 | -
Thymine transport out via proton antiport (periplasm) | H+ [periplasm] + Thymine [cytosol] => H+ [cytosol] + Thymine [periplasm] | several | - | - | -
Trinitrotoluene transport via diffusion  periplasm to cytosol  irreversible | 2 4 6 Trinitrotoluene [periplasm] => 2 4 6 Trinitrotoluene [cytosol] | several | - | - | -
Toluene transport in via proton symport | H+ [periplasm] + Toluene [periplasm] => H+ [cytosol] + Toluene [cytosol] | several | - | - | -
Tetracycline transport | H+ [periplasm] + Tetracycline [periplasm] => H+ [cytosol] + Tetracycline [cytosol] | several | - | - | -
Uric acid transporter | H+ [periplasm] + Urate [periplasm] => H+ [cytosol] + Urate [cytosol] | several | - | - | -
Urea transport via facilitate diffusion (periplasm) | Urea [periplasm] <=> Urea [cytosol] | several | - | NOEGBLFC_01280 | -
Uridine transport in via proton symport (periplasm) | H+ [periplasm] + Uridine [periplasm] => H+ [cytosol] + Uridine [cytosol] | several | - | NOEGBLFC_03356 or NOEGBLFC_04272 | -
Xanthine transport in via proton symport (periplasm) | H+ [periplasm] + Xanthine [periplasm] => H+ [cytosol] + Xanthine [cytosol] | several | - | NOEGBLFC_02181 | -
Xanthine reversible transport (periplasm) | Xanthine [periplasm] <=> Xanthine [cytosol] | several | - | - | -
Xanthosine transport via proton symport (periplasm) | H+ [periplasm] + Xanthosine [periplasm] => H+ [cytosol] + Xanthosine [cytosol] | several | - | NOEGBLFC_03356 | -
L-xylulose transport in via proton symport (periplasm) | H+ [periplasm] + L-Xylulose [periplasm] => H+ [cytosol] + L-Xylulose [cytosol] | several | - | - | -
D-xylose transport via ABC system (periplasm) | ATP [cytosol] + H2O [cytosol] + D-Xylose [periplasm] => ADP [cytosol] + H+ [cytosol] + Phosphate [cytosol] + D-Xylose [cytosol] | several | - | NOEGBLFC_02993 | -
D-xylose transport in via proton symport (periplasm) | H+ [periplasm] + D-Xylose [periplasm] => H+ [cytosol] + D-Xylose [cytosol] | several | - | NOEGBLFC_00291 or NOEGBLFC_03722 | -
Zinc transport out via antiport (periplasm) | H+ [periplasm] + Potassium [periplasm] + Zinc [cytosol] => H+ [cytosol] + Potassium [cytosol] + Zinc [periplasm] | several | - | NOEGBLFC_03855 | -
4-hydroxybenzoate transport out via antiporter | 4-Hydroxybenzoate [cytosol] + H+ [periplasm] => 4-Hydroxybenzoate [periplasm] + H+ [cytosol] | several | - | NOEGBLFC_01362 and NOEGBLFC_01363 | -
UHBZ1t LPAREN pp RPAREN | 4-Hydroxybenzoate [periplasm] + H+ [periplasm] => 4-Hydroxybenzoate [cytosol] + H+ [cytosol] | several | - | NOEGBLFC_03486 | -
L-alanine transport via ABC system (periplasm) | L-Alanine [periplasm] + ATP [cytosol] + H2O [cytosol] => ADP [cytosol] + L-Alanine [cytosol] + H+ [cytosol] + Phosphate [cytosol] | several | - | (NOEGBLFC_00130 and NOEGBLFC_00131 and NOEGBLFC_00132 and NOEGBLFC_00134) or (NOEGBLFC_02713 and NOEGBLFC_02715 and NOEGBLFC_02716 and NOEGBLFC_02717) or (NOEGBLFC_00130 and NOEGBLFC_00131 and NOEGBLFC_00132 and NOEGBLFC_00133 and NOEGBLFC_00134) | -
L-alanine export via facilited diffusion | L-Alanine [cytosol] => L-Alanine [periplasm] | several | - | - | -
L-alanine transport in via proton symport (periplasm) | L-Alanine [periplasm] + H+ [periplasm] => L-Alanine [cytosol] + H+ [cytosol] | several | - | NOEGBLFC_00918 | -
L-arabinose transport via ABC system (periplasm) | L-Arabinose [periplasm] + ATP [cytosol] + H2O [cytosol] => ADP [cytosol] + L-Arabinose [cytosol] + H+ [cytosol] + Phosphate [cytosol] | several | 3.6.3.17 | NOEGBLFC_03119 and NOEGBLFC_03120 and NOEGBLFC_03121 | -
L-arabinose transport via proton antiport (periplasm) | L-Arabinose [cytosol] + H+ [periplasm] => L-Arabinose [periplasm] + H+ [cytosol] | several | - | NOEGBLFC_02372 or NOEGBLFC_03202 | -
L-arabinose transport via proton symport (periplasm) | L-Arabinose [periplasm] + H+ [periplasm] => L-Arabinose [cytosol] + H+ [cytosol] | several | - | NOEGBLFC_00725 | -
Lysine/Cadaverine antiporter (periplasm) | 1,5-Diaminopentane [cytosol] + H+ [periplasm] + L-Lysine [periplasm] => 1,5-Diaminopentane [periplasm] + H+ [cytosol] + L-Lysine [cytosol] | several | - | - | -
L-lysine transport out via proton antiport (cytoplasm to periplasm) | H+ [periplasm] + L-Lysine [cytosol] => H+ [cytosol] + L-Lysine [periplasm] | several | - | NOEGBLFC_01744 or NOEGBLFC_01804 | -
L-lysine transport via ABC system (periplasm) | ATP [cytosol] + H2O [cytosol] + L-Lysine [periplasm] => ADP [cytosol] + H+ [cytosol] + L-Lysine [cytosol] + Phosphate [cytosol] | several | 3.6.3.21 | NOEGBLFC_01779 or NOEGBLFC_03946 or (NOEGBLFC_01777 and NOEGBLFC_01779) or (NOEGBLFC_01777 and NOEGBLFC_02295) or (NOEGBLFC_04180 and NOEGBLFC_04181 and NOEGBLFC_04182) or (NOEGBLFC_04180 and NOEGBLFC_04181 and NOEGBLFC_04182 and NOEGBLFC_04183) | -
L-lysine transport in via proton symport (periplasm) | H+ [periplasm] + L-Lysine [periplasm] => H+ [cytosol] + L-Lysine [cytosol] | several | - | NOEGBLFC_04084 | -
Citrate transport out via proton antiport (periplasm) | Citrate [cytosol] + H+ [periplasm] => Citrate [periplasm] + H+ [cytosol] | several | - | - | -
Citrate proton symport periplasm | Citrate [periplasm] + H+ [periplasm] => Citrate [cytosol] + H+ [cytosol] | several | - | NOEGBLFC_01565 or NOEGBLFC_03470 | -
D-carnitine transport via ABC system (periplasm) | ATP [cytosol] + D-Carnitine [periplasm] + H2O [cytosol] => ADP [cytosol] + D-Carnitine [cytosol] + H+ [cytosol] + Phosphate [cytosol] | several | - | (NOEGBLFC_04488 and NOEGBLFC_04489) or (NOEGBLFC_04488 and NOEGBLFC_04489 and NOEGBLFC_04490) | -
L-carnitine/D-carnitine antiporter (periplasm) | D-Carnitine [cytosol] + L-Carnitine [periplasm] => D-Carnitine [periplasm] + L-Carnitine [cytosol] | several | - | - | -
D-carnitine outward transport (H+ antiport) | D-Carnitine [periplasm] + H+ [periplasm] => D-Carnitine [cytosol] + H+ [cytosol] | several | - | NOEGBLFC_00169 or NOEGBLFC_02609 | -
L-cysteine export via ABC system (cytoplasm to periplasm) | ATP [cytosol] + L-Cysteine [cytosol] + H2O [cytosol] => ADP [cytosol] + L-Cysteine [periplasm] + H+ [cytosol] + Phosphate [cytosol] | several | 3.6.3.21 | NOEGBLFC_00826 and NOEGBLFC_00827 | -
L-cysteine uptake via ABC system (periplasm) | ATP [cytosol] + L-Cysteine [periplasm] + H2O [cytosol] => ADP [cytosol] + L-Cysteine [cytosol] + H+ [cytosol] + Phosphate [cytosol] | several | 3.6.3.21 | (NOEGBLFC_01777 and NOEGBLFC_02042 and NOEGBLFC_04122) or (NOEGBLFC_02042 and NOEGBLFC_02294 and NOEGBLFC_04122) | -
L-cysteine export via facilitated transport | L-Cysteine [cytosol] => L-Cysteine [periplasm] | several | - | NOEGBLFC_00059 or NOEGBLFC_03738 | -
D-arabinose transport via ABC system (periplasm) | D Arabinose [periplasm] + ATP [cytosol] + H2O [cytosol] => ADP [cytosol] + D Arabinose [cytosol] + H+ [cytosol] + Phosphate [cytosol] | several | - | NOEGBLFC_03119 and NOEGBLFC_03120 and NOEGBLFC_03121 | -
D-arabinose transport via proton antiport (periplasm) | D Arabinose [cytosol] + H+ [periplasm] => D Arabinose [periplasm] + H+ [cytosol] | several | - | NOEGBLFC_03202 | -
Iron (II) transport via ABC system (GTP) (periplasm) | Fe2+ [periplasm] + GTP [cytosol] + H2O [cytosol] => Fe2+ [cytosol] + GDP [cytosol] + H+ [cytosol] + Phosphate [cytosol] | several | - | NOEGBLFC_04394 | -
Iron(II) transport out via antiport (periplasm) | Fe2+ [cytosol] + H+ [periplasm] + Potassium [periplasm] => Fe2+ [periplasm] + H+ [cytosol] + Potassium [cytosol] | several | - | NOEGBLFC_03855 | -
Formate transport via proton symport (uptake only, periplasm) | Formate [periplasm] + H+ [periplasm] => Formate [cytosol] + H+ [cytosol] | several | - | NOEGBLFC_00838 | -
Formate transport via diffusion (cytoplasm to periplasm) | Formate [cytosol] => Formate [periplasm] | several | - | NOEGBLFC_00838 | -
Oxalate:Formate antiporter (periplasm) | Formate [cytosol] + Oxalate [periplasm] <=> Formate [periplasm] + Oxalate [cytosol] | several | - | NOEGBLFC_04254 | -
Glycine betaine transport via ABC system (periplasm) | ATP [cytosol] + Glycine betaine [periplasm] + H2O [cytosol] => ADP [cytosol] + Glycine betaine [cytosol] + H+ [cytosol] + Phosphate [cytosol] | several | - | NOEGBLFC_00533 or (NOEGBLFC_03136 and NOEGBLFC_03137 and NOEGBLFC_03138) or (NOEGBLFC_03136 and NOEGBLFC_03138 and NOEGBLFC_03139) or (NOEGBLFC_04488 and NOEGBLFC_04489 and NOEGBLFC_04490) | -
Glycine betaine transport via proton antiport (periplasm) | Glycine betaine [cytosol] + H+ [periplasm] => Glycine betaine [periplasm] + H+ [cytosol] | several | - | - | -
Glycine betaine transport via proton symport (periplasm) | Glycine betaine [periplasm] + H+ [periplasm] => Glycine betaine [cytosol] + H+ [cytosol] | several | - | NOEGBLFC_00169 | -
Glycine transport in via proton symport (periplasm) | Glycine [periplasm] + H+ [periplasm] => Glycine [cytosol] + H+ [cytosol] | several | - | NOEGBLFC_00918 | -
Glycine transport via facillitated diffusion | Glycine [cytosol] <=> Glycine [periplasm] | several | - | NOEGBLFC_01280 | -
Guanosine transport in via proton symport (periplasm) | Guanosine [periplasm] + H+ [periplasm] => Guanosine [cytosol] + H+ [cytosol] | several | - | NOEGBLFC_03356 | -
Guanosine transport out via proton antiport (periplasm) | Guanosine [cytosol] + H+ [periplasm] => Guanosine [periplasm] + H+ [cytosol] | several | - | NOEGBLFC_03892 | -
Glutathione export via ABC system (cytoplasm to periplasm) | ATP [cytosol] + Reduced glutathione [cytosol] + H2O [cytosol] => ADP [cytosol] + Reduced glutathione [periplasm] + H+ [cytosol] + Phosphate [cytosol] | several | - | NOEGBLFC_01921 or (NOEGBLFC_00826 and NOEGBLFC_00827) | -
Reduced glutathione via ABC system (periplasm) | ATP [cytosol] + Reduced glutathione [periplasm] + H2O [cytosol] => ADP [cytosol] + Reduced glutathione [cytosol] + H+ [cytosol] + Phosphate [cytosol] | several | - | NOEGBLFC_00774 and NOEGBLFC_00775 and NOEGBLFC_00776 and NOEGBLFC_00777 | -
L-isoleucine transport via ABC system (periplasm) | ATP [cytosol] + H2O [cytosol] + L-Isoleucine [periplasm] => ADP [cytosol] + H+ [cytosol] + L-Isoleucine [cytosol] + Phosphate [cytosol] | several | - | (NOEGBLFC_02714 and NOEGBLFC_02715) or (NOEGBLFC_02713 and NOEGBLFC_02716 and NOEGBLFC_02717) or (NOEGBLFC_00130 and NOEGBLFC_00131 and NOEGBLFC_00132 and NOEGBLFC_00134) or (NOEGBLFC_01336 and NOEGBLFC_01337 and NOEGBLFC_01338 and NOEGBLFC_01339) or (NOEGBLFC_02713 and NOEGBLFC_02715 and NOEGBLFC_02716 and NOEGBLFC_02717) or (NOEGBLFC_00130 and NOEGBLFC_00131 and NOEGBLFC_00132 and NOEGBLFC_00133 and NOEGBLFC_00134) | -
L-isoleucine transport out via proton antiport (periplasm) | H+ [periplasm] + L-Isoleucine [cytosol] => H+ [cytosol] + L-Isoleucine [periplasm] | several | - | - | -
L-isoleucine reversible transport via proton symport (periplasm) | H+ [periplasm] + L-Isoleucine [periplasm] => H+ [cytosol] + L-Isoleucine [cytosol] | several | - | NOEGBLFC_01864 | -
Inosine transport in via proton symport (periplasm) | H+ [periplasm] + Inosine [periplasm] => H+ [cytosol] + Inosine [cytosol] | several | - | NOEGBLFC_03356 or NOEGBLFC_04272 | -
Inosine transport out via proton antiport (perisplasm) | H+ [periplasm] + Inosine [cytosol] => H+ [cytosol] + Inosine [periplasm] | several | - | NOEGBLFC_03892 | -
Lactose transport via proton aniport (periplasm) | H+ [periplasm] + Lactose [cytosol] => H+ [cytosol] + Lactose [periplasm] | several | - | NOEGBLFC_02372 or NOEGBLFC_02655 or NOEGBLFC_03202 or NOEGBLFC_04091 | -
Lactose transport via proton symport (periplasm) | H+ [periplasm] + Lactose [periplasm] => H+ [cytosol] + Lactose [cytosol] | several | - | NOEGBLFC_02731 or NOEGBLFC_03829 | -
Melibiose transport in via symport (periplasm) | H+ [periplasm] + Melibiose [periplasm] => H+ [cytosol] + Melibiose [cytosol] | several | - | NOEGBLFC_02683 or NOEGBLFC_02731 | -
Melibiose transport in via antiport (periplasm) | H+ [periplasm] + Melibiose [cytosol] => H+ [cytosol] + Melibiose [periplasm] | several | - | NOEGBLFC_02372 or NOEGBLFC_03202 | -
L-methionine transport via ABC system (periplasm) | ATP [cytosol] + H2O [cytosol] + L-Methionine [periplasm] => ADP [cytosol] + H+ [cytosol] + L-Methionine [cytosol] + Phosphate [cytosol] | several | - | (NOEGBLFC_01094 and NOEGBLFC_01096) or (NOEGBLFC_01094 and NOEGBLFC_01097) or (NOEGBLFC_01094 and NOEGBLFC_01096 and NOEGBLFC_01097) or (NOEGBLFC_03211 and NOEGBLFC_03212 and NOEGBLFC_03213) or (NOEGBLFC_03325 and NOEGBLFC_03326 and NOEGBLFC_03327) or (NOEGBLFC_01336 and NOEGBLFC_01337 and NOEGBLFC_01338 and NOEGBLFC_01339) | -
L-methionine tranport out via proton antiport (periplasm) | H+ [periplasm] + L-Methionine [cytosol] => H+ [cytosol] + L-Methionine [periplasm] | several | - | - | -
Manganese transport in via permease (no H+) | Manganese [cytosol] => Manganese [periplasm] | several | - | NOEGBLFC_00299 | -
Manganese (Mn+2) transport in via proton symport (periplasm) | H+ [periplasm] + Manganese [periplasm] => H+ [cytosol] + Manganese [cytosol] | several | - | NOEGBLFC_04271 | -
Protoheme transport via ABC system  periplasm to cytosol | ATP [cytosol] + H2O [cytosol] + Protoheme [periplasm] => ADP [cytosol] + H+ [cytosol] + Protoheme [cytosol] + Phosphate [cytosol] | several | - | NOEGBLFC_03037 and NOEGBLFC_03038 and NOEGBLFC_03039 | -
Protoheme transport via ABC system (periplasm) | ATP [cytosol] + H2O [cytosol] + Protoheme [cytosol] => ADP [cytosol] + H+ [cytosol] + Protoheme [periplasm] + Phosphate [cytosol] | several | 3.6.3.41 | NOEGBLFC_04244 or (NOEGBLFC_04244 and NOEGBLFC_04245 and NOEGBLFC_04246) or (NOEGBLFC_04242 and NOEGBLFC_04243 and NOEGBLFC_04244 and NOEGBLFC_04245 and NOEGBLFC_04246) | -
L-phenylalanine reversible transport via proton symport (periplasm) | H+ [periplasm] + L-Phenylalanine [periplasm] => H+ [cytosol] + L-Phenylalanine [cytosol] | several | - | NOEGBLFC_00701 or NOEGBLFC_01213 or NOEGBLFC_01659 or NOEGBLFC_04666 | -
L-phenylalanine transport out (periplasm) | L-Phenylalanine [cytosol] => L-Phenylalanine [periplasm] | several | - | NOEGBLFC_01659 | -
L-serine reversible transport via proton symport (periplasm) | H+ [periplasm] + L-Serine [periplasm] => H+ [cytosol] + L-Serine [cytosol] | several | - | NOEGBLFC_00783 | -
L-serine export via facilitated transport | L-Serine [cytosol] => L-Serine [periplasm] | several | - | NOEGBLFC_03738 | -
L-serine via sodium symport (periplasm) | Sodium [periplasm] + L-Serine [periplasm] => Sodium [cytosol] + L-Serine [cytosol] | several | - | NOEGBLFC_02486 | -
Spermidine transport via ABC system (periplasm) | ATP [cytosol] + H2O [cytosol] + Spermidine [periplasm] => ADP [cytosol] + H+ [cytosol] + Phosphate [cytosol] + Spermidine [cytosol] | several | 3.6.3.31 | NOEGBLFC_03799 or (NOEGBLFC_03799 and NOEGBLFC_03800) or (NOEGBLFC_03275 and NOEGBLFC_03799 and NOEGBLFC_03800) or (NOEGBLFC_03797 and NOEGBLFC_03798 and NOEGBLFC_03799) | -
Spermidine transport out via proton antiport (periplasm) | H+ [periplasm] + Spermidine [cytosol] => H+ [cytosol] + Spermidine [periplasm] | several | - | NOEGBLFC_01663 and NOEGBLFC_01664 | -
L-threonine transport via ABC system (periplasm) | ATP [cytosol] + H2O [cytosol] + L-Threonine [periplasm] => ADP [cytosol] + H+ [cytosol] + Phosphate [cytosol] + L-Threonine [cytosol] | several | - | (NOEGBLFC_00130 and NOEGBLFC_00131 and NOEGBLFC_00132 and NOEGBLFC_00134) or (NOEGBLFC_02713 and NOEGBLFC_02715 and NOEGBLFC_02716 and NOEGBLFC_02717) or (NOEGBLFC_00130 and NOEGBLFC_00131 and NOEGBLFC_00132 and NOEGBLFC_00133 and NOEGBLFC_00134) | -
L-threonine efflux transport via proton antiport (periplasm) | H+ [periplasm] + L-Threonine [cytosol] => H+ [cytosol] + L-Threonine [periplasm] | several | - | NOEGBLFC_00453 or NOEGBLFC_00758 or NOEGBLFC_02637 | -
L-threonine  via sodium symport (periplasm) | Sodium [periplasm] + L-Threonine [periplasm] => Sodium [cytosol] + L-Threonine [cytosol] | several | - | NOEGBLFC_02486 | -
L-tryptophan reversible transport via proton symport (periplasm) | H+ [periplasm] + L-Tryptophan [periplasm] => H+ [cytosol] + L-Tryptophan [cytosol] | several | - | NOEGBLFC_00358 or NOEGBLFC_00599 or NOEGBLFC_00701 or NOEGBLFC_01213 or NOEGBLFC_01659 or NOEGBLFC_04666 | -
L-tryptophan transport out (periplasm) | L-Tryptophan [cytosol] => L-Tryptophan [periplasm] | several | - | NOEGBLFC_01659 | -
L-tyrosine reversible transport via proton symport (periplasm) | H+ [periplasm] + L-Tyrosine [periplasm] => H+ [cytosol] + L-Tyrosine [cytosol] | several | - | NOEGBLFC_00701 or NOEGBLFC_01213 or NOEGBLFC_01659 or NOEGBLFC_04666 | -
L-tyrosine transport out (periplasm) | L-Tyrosine [cytosol] => L-Tyrosine [periplasm] | several | - | NOEGBLFC_01659 | -
Uracil transport in via proton symport (periplasm) | H+ [periplasm] + Uracil [periplasm] => H+ [cytosol] + Uracil [cytosol] | several | - | NOEGBLFC_00910 or NOEGBLFC_04351 | -
Uracil export via facillitated diffusion (periplasm) | Uracil [cytosol] => Uracil [periplasm] | several | - | - | -
L-valine transport via ABC system (periplasm) | ATP [cytosol] + H2O [cytosol] + L-Valine [periplasm] => ADP [cytosol] + H+ [cytosol] + Phosphate [cytosol] + L-Valine [cytosol] | several | - | (NOEGBLFC_02714 and NOEGBLFC_02715) or (NOEGBLFC_02713 and NOEGBLFC_02716 and NOEGBLFC_02717) or (NOEGBLFC_00130 and NOEGBLFC_00131 and NOEGBLFC_00132 and NOEGBLFC_00134) or (NOEGBLFC_01336 and NOEGBLFC_01337 and NOEGBLFC_01338 and NOEGBLFC_01339) or (NOEGBLFC_02713 and NOEGBLFC_02715 and NOEGBLFC_02716 and NOEGBLFC_02717) or (NOEGBLFC_00130 and NOEGBLFC_00131 and NOEGBLFC_00132 and NOEGBLFC_00133 and NOEGBLFC_00134) | -
L-valine transport out via proton antiport (periplasm) | H+ [periplasm] + L-Valine [cytosol] => H+ [cytosol] + L-Valine [periplasm] | several | - | NOEGBLFC_04492 | -
L-valine reversible transport via proton symport (periplasm) | H+ [periplasm] + L-Valine [periplasm] => H+ [cytosol] + L-Valine [cytosol] | several | - | NOEGBLFC_01864 or NOEGBLFC_04492 | -